Cysteine Metabolism in an organism or community that the file does not name
Subsystem of NP_bin_53_pep (JianfengLiu1/Biohydrogen_GEMs_iMeta), a genome-scale metabolic model of an organism or community that the file does not name. It holds 11 reactions and 11 genes.
The model file names no subsystems; reactions are grouped by the subsystem or pathway that their identifiers have in BiGG, VMH, KEGG or MetaCyc, so a group may be only a fragment of its pathway.

1. 3-sulfino-alanine transaminase (irreversible), EC 2.6.1.1
   3-Sulfino-L-alanine + 2-Oxoglutarate + H+ <-> 3-Sulfinopyruvate + L-Glutamate  (cytosol)
   MetaNetX MNXR94980

2. Adenylyl-sulfate kinase, EC 2.7.1.25
   Adenosine 5'-phosphosulfate + ATP -> ADP + H+ + 3'-Phosphoadenylyl sulfate  (cytosol)
   Genes: NP_bin_53_GM000592 or NP_bin_53_GM000594
   Rhea 24152, 24153; KEGG R00509; MetaNetX MNXR95159

3. Phosphoadenylyl-sulfate reductase (thioredoxin), EC 1.8.4.8
   3'-Phosphoadenylyl sulfate + Reduced thioredoxin -> 2 H+ + Adenosine 3',5'-bisphosphate + Sulfite + Oxidized thioredoxin  (cytosol)
   Genes: NP_bin_53_GM002000
   KEGG R02021; MetaNetX MNXR102376

4. 3',5'-bisphosphate nucleotidase, EC 3.1.3.7, 3.1.3.97
   H2O + Adenosine 3',5'-bisphosphate -> AMP + Phosphate  (cytosol)
   Genes: NP_bin_53_GM000318 or NP_bin_53_GM001435
   Rhea 10040, 10041; KEGG R00188; MetaNetX MNXR96321

5. Alanyl aminopeptidase (cys-gly), EC 3.4.11.1, 3.4.11.2, 3.4.11.23, 3.4.13.-, 3.4.13.18
   Cys Gly + H2O -> L-Cysteine + Glycine  (cytosol)
   Genes: NP_bin_53_GM000397 or NP_bin_53_GM000949 or NP_bin_53_GM001990
   Rhea 28783, 28784; KEGG R00899; MetaNetX MNXR95828

6. Cysteine Desulfhydrase, EC 4.4.1.1, 4.4.1.28, 4.4.1.8
   L-Cysteine + H2O -> Hydrogen sulfide + Ammonium + Pyruvate  (cytosol)
   Genes: NP_bin_53_GM000433 or NP_bin_53_GM001189
   Rhea 24931, 24932; KEGG R00782; MetaNetX MNXR96994

7. Cysteine transaminase, EC 2.6.1.1, 2.6.1.3
   2-Oxoglutarate + L-Cysteine -> L-Glutamate + Mercaptopyruvate  (cytosol)
   Genes: NP_bin_53_GM000153
   Rhea 17441, 17442; KEGG R00895, R00896; MetaNetX MNXR96990

8. Cysteine desulfurase
   L-Cysteine <-> L-Alanine + Sulfur  (cytosol)

9. ASPA2
   3-Sulfino-L-alanine + 2-Oxoglutarate + H+ -> 3-Sulfinopyruvate + L-Glutamate  (cytosol)
   Genes: NP_bin_53_GM000153

10. S-sulfo-L-cysteine sulfite lyase
   2 Reduced glutathione + S-Sulfo-L-cysteine -> L-Cysteine + Oxidized glutathione + H+ + Sulfite  (cytosol)
   MetaNetX MNXR104299

11. Serine O-acetyltransferase, EC 2.3.1.30
   Acetyl-CoA + L-Serine <-> O-Acetyl-L-serine + CoA  (cytosol)
   Rhea 24560, 24561; KEGG R00586; MetaNetX MNXR104275